Escherichia coli str. K-12 substr. MG1655 (brsynth/rpExtractSink): Arginine and proline metabolism
Organism: Escherichia coli K-12
8 reactions and 9 genes.
The model file names no subsystems; reactions are grouped by the subsystem or pathway that their identifiers have in BiGG, VMH, KEGG or MetaCyc, so a group may be only a fragment of its pathway.

reaction | equation | compartment | EC | gene rule | PMID
R35A30BFB | 2-acetamido-5-oxopentanoate + H2O -> L-glutamate 5-semialdehyde + acetate | cytoplasm | - | ARGE_ECOLI | -
R5F4CEC96 | L-arginine + fumarate <-> 2-(N(omega)-L-arginino)succinate | cytoplasm | 4.3.2.1 | ARLY_ECOLI | -
R71BD1CCF | L-citrulline + ATP + L-aspartate -> H(+) + diphosphate + AMP + 2-(N(omega)-L-arginino)succinate | cytoplasm | 6.3.4.5 | ASSY_ECOLI | -
RC82254C7 | H2O + L-prolinylglycine -> L-proline + glycine | cytoplasm | - | AMPA_ECOLI or AMPN_ECOLI or PEPB_ECOLI or PEPD_ECOLI | -
RC4D2F1CF | L-proline + FAD -> 1-pyrroline-5-carboxylate + FADH2 | cytoplasm | 1.5.99.8 | PUTA_ECOLI | -
RE191561E | 5-(methylthio)-2,3-dioxopentyl phosphate + 3 H2O + 2 NAD(+) -> 4 H(+) + 2 NADH + 4-methylthio-2-oxobutanoate + formate + phosphate | cytoplasm | - | - | -
RED2A1ABF | 5-(methylthio)-2,3-dioxopentyl phosphate + H2O + O2 -> 2 H(+) + 4-methylthio-2-oxobutanoate + formate + phosphate | cytoplasm | - | - | -
RF06F9D10 | spermidine + acetyl-CoA -> H(+) + CoA + N(8)-acetylspermidine | cytoplasm | 2.3.1.57, 2.6.1.29 | ATDA_ECOLI | -